Lacto-N-biose in an organism or community that the file does not name
Subsystem of Model Exported from COBRA Toolbox (LucaKristinas/msc-thesis-metabolism-to-ecology), a genome-scale metabolic model of an organism or community that the file does not name. It holds 11 reactions and 9 genes.

1. GNB/LNB phosphorylase/ 1,3-beta-galactosyl-N-acetylhexosamine phosphorylase (LNBP_new), EC 2.4.1.211
   Phosphate + beta-D-galactopyranosyl-(1-3)-2-acetamido-2-deoxy-D-glucopyranose ⇌ alpha-D-Galactose 1-phosphate + N-Acetyl-D-glucosamine  (cytosol)
   Genes: G_I3242_08450 [I3242_08450]
   Evidence: PMID 15933016, 17720833

2. N-acetylglucosamine kinase (N-acetyl-glucosamine) (ACGALK_new), EC 2.7.1.162
   ATP + N-Acetyl-D-glucosamine → ADP + H+ + N-Acetyl-D-glucosamine 1-phosphate  (cytosol)
   Genes: G_I3242_08445 [I3242_08445]
   Evidence: PMID 24014529, 17720833

3. UDPglucose--hexose-1-phosphate uridylyltransferase (UGLT_new), EC 2.7.7.12
   N-Acetyl-D-galactosamine-1-phosphate + UDP-N-acetyl-D-glucosamine ⇌ N-Acetyl-D-glucosamine 1-phosphate + UDP-N-acetyl-D-galactosamine  (cytosol)
   Genes: G_I3242_08440 [I3242_08440]
   Evidence: PMID 24014529, 17720833

4. phosphoacetylglucosamine mutase (ACGAMPM), EC 5.4.2.3
   N-Acetyl-D-glucosamine 6-phosphate ⇌ N-Acetyl-D-glucosamine 1-phosphate  (cytosol)
   Genes: G_I3242_02195 [I3242_02195]

5. UDP-N-acetylglucosamine 4-epimerase (UAG4E), EC 5.1.3.2
   UDP-N-acetyl-D-glucosamine ⇌ UDP-N-acetyl-D-galactosamine  (cytosol)
   Genes: G_I3242_08290 [I3242_08290] or G_I3242_08435 [I3242_08435]

6. GNB/LNB phosphorylase/ 1,3-beta-galactosyl-N-acetylhexosamine phosphorylase (GNBP_new), EC 2.4.1.211
   Phosphate + beta-D-galactopyranosyl-(1-3)-2-acetamido-2-deoxy-D-galactose ⇌ alpha-D-Galactose 1-phosphate + N-Acetyl-D-galactosamine  (cytosol)
   Genes: G_I3242_08450 [I3242_08450]
   Evidence: PMID 24014529, 15933016, 17720833

7. N-acetylglucosamine kinase (ACGALK), EC 2.7.1.162
   ATP + N-Acetyl-D-galactosamine → ADP + H+ + N-Acetyl-D-galactosamine-1-phosphate  (cytosol)
   Genes: G_I3242_08445 [I3242_08445]
   Evidence: PMID 24014529, 17720833

8. UDPglucose--hexose-1-phosphate uridylyltransferase (UGLT), EC 2.7.7.12
   alpha-D-Galactose 1-phosphate + UDPglucose ⇌ D-Glucose 1-phosphate + UDPgalactose  (cytosol)
   Genes: G_I3242_02060 [I3242_02060] or G_I3242_08440 [I3242_08440]

9. UDPglucose 4-epimerase (UDPG4E), EC 5.1.3.2
   UDPglucose ⇌ UDPgalactose  (cytosol)
   Genes: G_I3242_08290 [I3242_08290] or G_I3242_08435 [I3242_08435]

10. N-acetylglucosamine-6-phosphate-deacetylase (AGDC), EC 3.5.1.25
   H2O + N-Acetyl-D-glucosamine 6-phosphate → Acetate + D-Glucosamine 6-phosphate  (cytosol)
   Genes: G_I3242_06575 [I3242_06575]

11. glucosamine-6-phosphate deaminase (G6PDA), EC 3.5.99.6
   H2O + D-Glucosamine 6-phosphate → Ammonium + D-Fructose 6-phosphate  (cytosol)
   Genes: G_I3242_06580 [I3242_06580]

Genes: G_I3242_08450, G_I3242_08445, G_I3242_08290, G_I3242_08435, G_I3242_02060, G_I3242_08440, G_I3242_06580, G_I3242_06575, G_I3242_02195